# Biosynthesis of secondary metabolites - Escherichia coli O7:K1 CE10 (part 1 of 3)
KEGG pathway eoc01110
Organism: Escherichia coli O7:K1 CE10 (Prokaryotes > Bacteria > Enterobacteria > Escherichia)
Derived from the reference map by orthology, which does not show that the pathway is active here.
Class: Pathway map

## Heme biosynthesis, plants and bacteria, glutamate => heme (module M00121, complete in this genome)
(1) L-Glutamate <=> L-Glutamyl-tRNA(Glu). tRNA(Glu) + L-Glutamate + ATP <=> L-Glutamyl-tRNA(Glu) + Diphosphate + AMP (R05578, EC 6.1.1.17). Catalysed by glutamyl-tRNA synthetase: gltX (CE10_2781).
(2) L-Glutamyl-tRNA(Glu) <=> (S)-4-Amino-5-oxopentanoate. L-Glutamyl-tRNA(Glu) + NADPH + H+ <=> (S)-4-Amino-5-oxopentanoate + tRNA(Glu) + NADP+ (R04109, EC 1.2.1.70). Catalysed by glutamyl-tRNA reductase: hemA (CE10_1386).
(3) (S)-4-Amino-5-oxopentanoate <=> 5-Aminolevulinate. 5-Aminolevulinate <=> (S)-4-Amino-5-oxopentanoate (R02272, EC 5.4.3.8). Catalysed by glutamate-1-semialdehyde 2,1-aminomutase: hemL (CE10_0158).
(4) 5-Aminolevulinate <=> Porphobilinogen. 2 5-Aminolevulinate <=> Porphobilinogen + 2 H2O (R00036, EC 4.2.1.24). Catalysed by porphobilinogen synthase: hemB (CE10_0334).
(5) Porphobilinogen <=> Hydroxymethylbilane. 4 Porphobilinogen + H2O <=> Hydroxymethylbilane + 4 Ammonia (R00084, EC 2.5.1.61). Catalysed by hydroxymethylbilane synthase: hemC (CE10_4449).
(6) Hydroxymethylbilane <=> Uroporphyrinogen III. Hydroxymethylbilane <=> Uroporphyrinogen III + H2O (R03165, EC 4.2.1.75). Catalysed by uroporphyrinogen-III synthase: hemD (CE10_4448).
(7) Uroporphyrinogen III <=> Coproporphyrinogen III. Uroporphyrinogen III <=> Coproporphyrinogen III + 4 CO2 (R03197, EC 4.1.1.37). Catalysed by uroporphyrinogen decarboxylase: hemE (CE10_4677).
(8) Coproporphyrinogen III <=> Protoporphyrinogen IX. Coproporphyrinogen III + Oxygen <=> Protoporphyrinogen IX + 2 CO2 + 2 H2O (R03220, EC 1.3.3.3). Catalysed by coproporphyrinogen III oxidase: hemF (CE10_2819). Alternatively: Coproporphyrinogen III + 2 S-Adenosyl-L-methionine <=> Protoporphyrinogen IX + 2 CO2 + 2 L-Methionine + 2 5'-Deoxyadenosine (R06895, EC 1.3.98.3). Catalysed by oxygen-independent coproporphyrinogen III oxidase: hemN (CE10_4528).
(9) Protoporphyrinogen IX <=> Protoporphyrin. Protoporphyrinogen IX + 3 Quinone <=> Protoporphyrin + 3 Hydroquinone (R09489, EC 1.3.5.3). Catalysed by menaquinone-dependent protoporphyrinogen oxidase: hemG (CE10_4509).
(10) Protoporphyrin <=> Heme. Protoporphyrin + Fe2+ <=> Heme + 2 H+ (R00310, EC 4.98.1.1). Catalysed by protoporphyrin/coproporphyrin ferrochelatase: hemH (CE10_0447).

## Valine/isoleucine biosynthesis, pyruvate => valine / 2-oxobutanoate => isoleucine (module M00019, complete in this genome)
(1) Pyruvate <=> (S)-2-Acetolactate. (S)-2-Acetolactate + CO2 <=> 2 Pyruvate (R00226, EC 2.2.1.6). Catalysed by acetolactate synthase I/II/III large subunit: ilvI (CE10_0079), ilvB (CE10_4314), ilvG (CE10_4412); acetolactate synthase I/III small subunit: ilvH (CE10_0080), ilvN (CE10_4313); acetolactate synthase II small subunit: ilvM (CE10_4413).
(2) (S)-2-Acetolactate <=> 3-Hydroxy-3-methyl-2-oxobutanoic acid (R05071, EC 1.1.1.86). Catalysed by ketol-acid reductoisomerase: ilvC (CE10_4418).
(3) 3-Hydroxy-3-methyl-2-oxobutanoic acid <=> (R)-2,3-Dihydroxy-3-methylbutanoate. (R)-2,3-Dihydroxy-3-methylbutanoate + NADP+ <=> 3-Hydroxy-3-methyl-2-oxobutanoic acid + NADPH + H+ (R04440, EC 1.1.1.86). Catalysed by ketol-acid reductoisomerase: ilvC.
- Alternative to steps 2-3: (S)-2-Acetolactate => (R)-2,3-Dihydroxy-3-methylbutanoate. (R)-2,3-Dihydroxy-3-methylbutanoate + NADP+ <=> (S)-2-Acetolactate + NADPH + H+ (R04439, EC 1.1.1.86). Catalysed by ketol-acid reductoisomerase: ilvC.
(4) (R)-2,3-Dihydroxy-3-methylbutanoate <=> 3-Methyl-2-oxobutanoic acid. (R)-2,3-Dihydroxy-3-methylbutanoate <=> 3-Methyl-2-oxobutanoic acid + H2O (R04441, EC 4.2.1.9). Catalysed by dihydroxy-acid dehydratase: ilvD (CE10_4415).
(5) 3-Methyl-2-oxobutanoic acid <=> L-Valine. L-Valine + 2-Oxoglutarate <=> 3-Methyl-2-oxobutanoic acid + L-Glutamate (R01214, EC 2.6.1.42). Catalysed by branched-chain amino acid aminotransferase: ilvE (CE10_4414).
(6) New starting compound: 2-Oxobutanoate <=> (S)-2-Aceto-2-hydroxybutanoate. Pyruvate + 2-Oxobutanoate <=> (S)-2-Aceto-2-hydroxybutanoate + CO2 (R08648, EC 2.2.1.6). Catalysed by acetolactate synthase I/II/III large subunit: ilvI, ilvB, ilvG; acetolactate synthase I/III small subunit: ilvH, ilvN; acetolactate synthase II small subunit: ilvM.
(7) (S)-2-Aceto-2-hydroxybutanoate <=> (R)-3-Hydroxy-3-methyl-2-oxopentanoate (R05069, EC 1.1.1.86). Catalysed by ketol-acid reductoisomerase: ilvC.
(8) (R)-3-Hydroxy-3-methyl-2-oxopentanoate <=> (R)-2,3-Dihydroxy-3-methylpentanoate. (R)-2,3-Dihydroxy-3-methylpentanoate + NADP+ <=> (R)-3-Hydroxy-3-methyl-2-oxopentanoate + NADPH + H+ (R05068, EC 1.1.1.86). Catalysed by ketol-acid reductoisomerase: ilvC.
(9) (R)-2,3-Dihydroxy-3-methylpentanoate <=> (S)-3-Methyl-2-oxopentanoic acid. (R)-2,3-Dihydroxy-3-methylpentanoate <=> (S)-3-Methyl-2-oxopentanoic acid + H2O (R05070, EC 4.2.1.9). Catalysed by dihydroxy-acid dehydratase: ilvD.
(10) (S)-3-Methyl-2-oxopentanoic acid <=> L-Isoleucine. L-Isoleucine + 2-Oxoglutarate <=> (S)-3-Methyl-2-oxopentanoic acid + L-Glutamate (R02199, EC 2.6.1.42). Catalysed by branched-chain amino acid aminotransferase: ilvE.

## Histidine biosynthesis, PRPP => histidine (module M00026, complete in this genome)
(1) 5-Phospho-alpha-D-ribose 1-diphosphate <=> 1-(5-Phospho-D-ribosyl)-ATP. 1-(5-Phospho-D-ribosyl)-ATP + Diphosphate <=> ATP + 5-Phospho-alpha-D-ribose 1-diphosphate (R01071, EC 2.4.2.17). Catalysed by ATP phosphoribosyltransferase: hisG (CE10_2335).
(2) 1-(5-Phospho-D-ribosyl)-ATP <=> Phosphoribosyl-AMP. 1-(5-Phospho-D-ribosyl)-ATP + H2O <=> Phosphoribosyl-AMP + Diphosphate (R04035, EC 3.6.1.31). Catalysed by phosphoribosyl-AMP cyclohydrolase / phosphoribosyl-ATP pyrophosphohydrolase: hisI (CE10_2342).
(3) Phosphoribosyl-AMP <=> 5-(5-Phospho-D-ribosylaminoformimino)-1-(5-phosphoribosyl)-imidazole-4-carboxamide. Phosphoribosyl-AMP + H2O <=> 5-(5-Phospho-D-ribosylaminoformimino)-1-(5-phosphoribosyl)-imidazole-4-carboxamide (R04037, EC 3.5.4.19). Catalysed by phosphoribosyl-AMP cyclohydrolase / phosphoribosyl-ATP pyrophosphohydrolase: hisI.
(4) 5-(5-Phospho-D-ribosylaminoformimino)-1-(5-phosphoribosyl)-imidazole-4-carboxamide <=> N-(5'-Phospho-D-1'-ribulosylformimino)-5-amino-1-(5''-phospho-D-ribosyl)-4-imidazolecarboxamide (R04640, EC 5.3.1.16). Catalysed by phosphoribosylformimino-5-aminoimidazole carboxamide ribotide isomerase: hisA (CE10_2340).
(5) N-(5'-Phospho-D-1'-ribulosylformimino)-5-amino-1-(5''-phospho-D-ribosyl)-4-imidazolecarboxamide <=> D-erythro-1-(Imidazol-4-yl)glycerol 3-phosphate. N-(5'-Phospho-D-1'-ribulosylformimino)-5-amino-1-(5''-phospho-D-ribosyl)-4-imidazolecarboxamide + L-Glutamine <=> D-erythro-1-(Imidazol-4-yl)glycerol 3-phosphate + 1-(5'-Phosphoribosyl)-5-amino-4-imidazolecarboxamide + L-Glutamate (R04558, EC 4.3.2.10). Catalysed by imidazole glycerol-phosphate synthase subunit HisF: hisF (CE10_2341); imidazole glycerol-phosphate synthase subunit HisH: hisH (CE10_2339).
(6) D-erythro-1-(Imidazol-4-yl)glycerol 3-phosphate <=> 3-(Imidazol-4-yl)-2-oxopropyl phosphate. D-erythro-1-(Imidazol-4-yl)glycerol 3-phosphate <=> 3-(Imidazol-4-yl)-2-oxopropyl phosphate + H2O (R03457, EC 4.2.1.19). Catalysed by imidazoleglycerol-phosphate dehydratase / histidinol-phosphatase: hisB (CE10_2338).
(7) 3-(Imidazol-4-yl)-2-oxopropyl phosphate <=> L-Histidinol phosphate. L-Histidinol phosphate + 2-Oxoglutarate <=> 3-(Imidazol-4-yl)-2-oxopropyl phosphate + L-Glutamate (R03243, EC 2.6.1.9). Catalysed by histidinol-phosphate aminotransferase: hisC (CE10_2337).
(8) L-Histidinol phosphate <=> L-Histidinol. L-Histidinol phosphate + H2O <=> L-Histidinol + Orthophosphate (R03013, EC 3.1.3.15). Catalysed by imidazoleglycerol-phosphate dehydratase / histidinol-phosphatase: hisB.
(9) L-Histidinol <=> L-Histidinal. L-Histidinol + NAD+ <=> L-Histidinal + NADH + H+ (R03012, EC 1.1.1.23). Catalysed by histidinol dehydrogenase: hisD (CE10_2336).
(10) L-Histidinal <=> L-Histidine. L-Histidinal + H2O + NAD+ <=> L-Histidine + NADH + H+ (R01163, EC 1.1.1.23). Catalysed by histidinol dehydrogenase: hisD.

## Riboflavin biosynthesis, plants and bacteria, GTP => riboflavin/FMN/FAD (module M00125, complete in this genome)
(1) GTP <=> 2,5-Diamino-6-(5-phospho-D-ribosylamino)pyrimidin-4(3H)-one. GTP + 4 H2O <=> Formate + 2,5-Diamino-6-(5-phospho-D-ribosylamino)pyrimidin-4(3H)-one + 2 Orthophosphate (R00425, EC 3.5.4.25). Catalysed by GTP cyclohydrolase II: ribA (CE10_1519).
(2) 2,5-Diamino-6-(5-phospho-D-ribosylamino)pyrimidin-4(3H)-one <=> 5-Amino-6-(5'-phosphoribosylamino)uracil. 2,5-Diamino-6-(5-phospho-D-ribosylamino)pyrimidin-4(3H)-one + H2O <=> 5-Amino-6-(5'-phosphoribosylamino)uracil + Ammonia (R03459, EC 3.5.4.26). Catalysed by diaminohydroxyphosphoribosylaminopyrimidine deaminase / 5-amino-6-(5-phosphoribosylamino)uracil reductase: ribD (CE10_0381).
(3) 5-Amino-6-(5'-phosphoribosylamino)uracil <=> 5-Amino-6-(5'-phospho-D-ribitylamino)uracil. 5-Amino-6-(5'-phospho-D-ribitylamino)uracil + NADP+ <=> 5-Amino-6-(5'-phosphoribosylamino)uracil + NADPH + H+ (R03458, EC 1.1.1.193). Catalysed by diaminohydroxyphosphoribosylaminopyrimidine deaminase / 5-amino-6-(5-phosphoribosylamino)uracil reductase: ribD.
(4) 5-Amino-6-(5'-phospho-D-ribitylamino)uracil <=> 5-Amino-6-(1-D-ribitylamino)uracil. 5-Amino-6-(5'-phospho-D-ribitylamino)uracil + H2O <=> 5-Amino-6-(1-D-ribitylamino)uracil + Orthophosphate (R07280, EC 3.1.3.104). Catalysed by FMN hydrolase / 5-amino-6-(5-phospho-D-ribitylamino)uracil phosphatase: ybjI (CE10_0867); FMN hydrolase / 5-amino-6-(5-phospho-D-ribitylamino)uracil phosphatase: yigB (CE10_4460).
(5) New starting compound: D-Ribulose 5-phosphate <=> L-3,4-Dihydroxybutan-2-one 4-phosphate. D-Ribulose 5-phosphate <=> L-3,4-Dihydroxybutan-2-one 4-phosphate + Formate (R07281, EC 4.1.99.12). Catalysed by 3,4-dihydroxy 2-butanone 4-phosphate synthase: ribB (CE10_3571).
(6) 5-Amino-6-(1-D-ribitylamino)uracil + L-3,4-Dihydroxybutan-2-one 4-phosphate <=> 6,7-Dimethyl-8-(D-ribityl)lumazine. 5-Amino-6-(1-D-ribitylamino)uracil + L-3,4-Dihydroxybutan-2-one 4-phosphate <=> 6,7-Dimethyl-8-(D-ribityl)lumazine + 2 H2O + Orthophosphate (R04457, EC 2.5.1.78). Catalysed by 6,7-dimethyl-8-ribityllumazine synthase: ribE (CE10_0382).
(7) 6,7-Dimethyl-8-(D-ribityl)lumazine <=> Riboflavin. 2 6,7-Dimethyl-8-(D-ribityl)lumazine <=> Riboflavin + 5-Amino-6-(1-D-ribitylamino)uracil (R00066, EC 2.5.1.9). Catalysed by riboflavin synthase: ribC (CE10_1935).
(8) Riboflavin <=> FMN. ATP + Riboflavin <=> ADP + FMN (R00549, EC 2.7.1.26). Catalysed by riboflavin kinase / FMN adenylyltransferase: ribF (CE10_0026).
(9) FMN <=> FAD. ATP + FMN <=> Diphosphate + FAD (R00161, EC 2.7.7.2). Catalysed by riboflavin kinase / FMN adenylyltransferase: ribF.

## Menaquinone biosynthesis, chorismate (+ polyprenyl-PP) => menaquinol (module M00116, complete in this genome)
(1) Chorismate <=> Isochorismate (R01717, EC 5.4.4.2). Catalysed by isochorismate synthase: entC (CE10_0593); menaquinone-specific isochorismate synthase: menF (CE10_2649).
(2) Isochorismate <=> 2-Succinyl-5-enolpyruvyl-6-hydroxy-3-cyclohexene-1-carboxylate. Isochorismate + 2-Oxoglutarate <=> 2-Succinyl-5-enolpyruvyl-6-hydroxy-3-cyclohexene-1-carboxylate + CO2 (R08165, EC 2.2.1.9). Catalysed by 2-succinyl-5-enolpyruvyl-6-hydroxy-3-cyclohexene-1-carboxylate synthase: menD (CE10_2648).
(3) 2-Succinyl-5-enolpyruvyl-6-hydroxy-3-cyclohexene-1-carboxylate <=> (1R,6R)-6-Hydroxy-2-succinylcyclohexa-2,4-diene-1-carboxylate. 2-Succinyl-5-enolpyruvyl-6-hydroxy-3-cyclohexene-1-carboxylate <=> (1R,6R)-6-Hydroxy-2-succinylcyclohexa-2,4-diene-1-carboxylate + Pyruvate (R08166, EC 4.2.99.20). Catalysed by 2-succinyl-6-hydroxy-2,4-cyclohexadiene-1-carboxylate synthase: menH (CE10_2647).
(4) (1R,6R)-6-Hydroxy-2-succinylcyclohexa-2,4-diene-1-carboxylate <=> 2-Succinylbenzoate. 2-Succinylbenzoate + H2O <=> (1R,6R)-6-Hydroxy-2-succinylcyclohexa-2,4-diene-1-carboxylate (R04031, EC 4.2.1.113). Catalysed by o-succinylbenzoate synthase: menC (CE10_2645).
(5) 2-Succinylbenzoate <=> 2-Succinylbenzoyl-CoA. ATP + 2-Succinylbenzoate + CoA <=> AMP + Diphosphate + 2-Succinylbenzoyl-CoA (R04030, EC 6.2.1.26). Catalysed by o-succinylbenzoate---CoA ligase: menE (CE10_2644).
(6) 2-Succinylbenzoyl-CoA <=> 1,4-Dihydroxy-2-naphthoyl-CoA. 2-Succinylbenzoyl-CoA <=> 1,4-Dihydroxy-2-naphthoyl-CoA + H2O (R07263, EC 4.1.3.36). Catalysed by naphthoate synthase: menB (CE10_2646).
(7) 1,4-Dihydroxy-2-naphthoyl-CoA <=> 1,4-Dihydroxy-2-naphthoate. 1,4-Dihydroxy-2-naphthoyl-CoA + H2O <=> 1,4-Dihydroxy-2-naphthoate + CoA (R07262, EC 3.1.2.28). Catalysed by 1,4-dihydroxy-2-naphthoyl-CoA hydrolase: ydiI (CE10_1960).
(8) 1,4-Dihydroxy-2-naphthoate + all-trans-Polyprenyl diphosphate <=> Demethylmenaquinol. all-trans-Polyprenyl diphosphate + 1,4-Dihydroxy-2-naphthoate <=> Demethylmenaquinol + Diphosphate + CO2 (R10757, EC 2.5.1.74). Catalysed by 1,4-dihydroxy-2-naphthoate polyprenyltransferase: menA (CE10_4600).
(9) Demethylmenaquinol <=> Menaquinol. Demethylmenaquinol + S-Adenosyl-L-methionine <=> Menaquinol + S-Adenosyl-L-homocysteine (R09736, EC 2.1.1.163). Catalysed by demethylmenaquinone methyltransferase / 2-methoxy-6-polyprenyl-1,4-benzoquinol methylase: ubiE (CE10_4494).

## Ubiquinone biosynthesis, prokaryotes, chorismate (+ polyprenyl-PP) => ubiquinol (module M00117, complete in this genome)
(1) Chorismate <=> 4-Hydroxybenzoate. 4-Hydroxybenzoate + Pyruvate <=> Chorismate (R01302, EC 4.1.3.40). Catalysed by chorismate lyase: ubiC (CE10_4753).
(2) 4-Hydroxybenzoate + all-trans-Polyprenyl diphosphate <=> 4-Hydroxy-3-polyprenylbenzoate. all-trans-Polyprenyl diphosphate + 4-Hydroxybenzoate <=> 4-Hydroxy-3-polyprenylbenzoate + Diphosphate (R05000, EC 2.5.1.39). Catalysed by 4-hydroxybenzoate polyprenyltransferase: ubiA (CE10_4754).
(3) 4-Hydroxy-3-polyprenylbenzoate <=> 2-Polyprenylphenol. 2-Polyprenylphenol + CO2 <=> 4-Hydroxy-3-polyprenylbenzoate (R04985, EC 4.1.1.98). Catalysed by 4-hydroxy-3-polyprenylbenzoate decarboxylase: ubiD (CE10_4502); flavin prenyltransferase: ubiX (CE10_2696), kpdB (CE10_3164).
(4) 2-Polyprenylphenol <=> 2-Polyprenyl-6-hydroxyphenol. 2-Polyprenylphenol + NADPH + H+ + Oxygen <=> 2-Polyprenyl-6-hydroxyphenol + NADP+ + H2O (R08768, EC 1.14.13.240). Catalysed by 2-polyprenylphenol 6-hydroxylase: visC (CE10_3344).
(5) 2-Polyprenyl-6-hydroxyphenol <=> 2-Polyprenyl-6-methoxyphenol. 2-Polyprenyl-6-hydroxyphenol + S-Adenosyl-L-methionine <=> 2-Polyprenyl-6-methoxyphenol + S-Adenosyl-L-homocysteine (R08769, EC 2.1.1.222). Catalysed by 2-polyprenyl-6-hydroxyphenyl methylase / 3-demethylubiquinone-9 3-methyltransferase: ubiG (CE10_2609).
(6) 2-Polyprenyl-6-methoxyphenol <=> 2-Methoxy-6-all-trans-polyprenyl-1,4-benzoquinol. 2-Polyprenyl-6-methoxyphenol + Oxygen <=> 2-Methoxy-6-all-trans-polyprenyl-1,4-benzoquinol + H2O (R12658, EC 1.14.13.-). Catalysed by 2-octaprenyl-6-methoxyphenol hydroxylase: ubiH (CE10_3345).
(7) 2-Methoxy-6-all-trans-polyprenyl-1,4-benzoquinol <=> 5-Methoxy-2-methyl-3-(all-trans-polyprenyl)benzene-1,4-diol. S-Adenosyl-L-methionine + 2-Methoxy-6-all-trans-polyprenyl-1,4-benzoquinol <=> S-Adenosyl-L-homocysteine + 5-Methoxy-2-methyl-3-(all-trans-polyprenyl)benzene-1,4-diol (R09737, EC 2.1.1.201). Catalysed by demethylmenaquinone methyltransferase / 2-methoxy-6-polyprenyl-1,4-benzoquinol methylase: ubiE.
(8) 5-Methoxy-2-methyl-3-(all-trans-polyprenyl)benzene-1,4-diol <=> 3-Demethylubiquinol. 5-Methoxy-2-methyl-3-(all-trans-polyprenyl)benzene-1,4-diol + Reduced acceptor + Oxygen <=> 3-Demethylubiquinol + Acceptor + H2O (R12067, EC 1.14.99.60). Catalysed by 3-demethoxyubiquinol 3-hydroxylase: ubiF (CE10_0652).
(9) 3-Demethylubiquinol <=> Ubiquinol. S-Adenosyl-L-methionine + 3-Demethylubiquinol <=> S-Adenosyl-L-homocysteine + Ubiquinol (R12657, EC 2.1.1.64). Catalysed by 2-polyprenyl-6-hydroxyphenyl methylase / 3-demethylubiquinone-9 3-methyltransferase: ubiG.

## C5 isoprenoid biosynthesis, non-mevalonate pathway (module M00096, complete in this genome)
(1) D-Glyceraldehyde 3-phosphate + Pyruvate <=> 1-Deoxy-D-xylulose 5-phosphate. Pyruvate + D-Glyceraldehyde 3-phosphate <=> 1-Deoxy-D-xylulose 5-phosphate + CO2 (R05636, EC 2.2.1.7). Catalysed by 1-deoxy-D-xylulose-5-phosphate synthase: dxs (CE10_0387).
(2) 1-Deoxy-D-xylulose 5-phosphate <=> 2-C-Methyl-D-erythritol 4-phosphate. 2-C-Methyl-D-erythritol 4-phosphate + NADP+ <=> 1-Deoxy-D-xylulose 5-phosphate + NADPH + H+ (R05688, EC 1.1.1.267). Catalysed by 1-deoxy-D-xylulose-5-phosphate reductoisomerase: dxr (CE10_0175).
(3) 2-C-Methyl-D-erythritol 4-phosphate <=> 4-(Cytidine 5'-diphospho)-2-C-methyl-D-erythritol. 2-C-Methyl-D-erythritol 4-phosphate + CTP <=> 4-(Cytidine 5'-diphospho)-2-C-methyl-D-erythritol + Diphosphate (R05633, EC 2.7.7.60). Catalysed by 2-C-methyl-D-erythritol 4-phosphate cytidylyltransferase: ispD (CE10_3172).
(4) 4-(Cytidine 5'-diphospho)-2-C-methyl-D-erythritol <=> 2-Phospho-4-(cytidine 5'-diphospho)-2-C-methyl-D-erythritol. 4-(Cytidine 5'-diphospho)-2-C-methyl-D-erythritol + ATP <=> 2-Phospho-4-(cytidine 5'-diphospho)-2-C-methyl-D-erythritol + ADP (R05634, EC 2.7.1.148). Catalysed by 4-diphosphocytidyl-2-C-methyl-D-erythritol kinase: ispE (CE10_1384).
(5) 2-Phospho-4-(cytidine 5'-diphospho)-2-C-methyl-D-erythritol <=> 2-C-Methyl-D-erythritol 2,4-cyclodiphosphate. 2-Phospho-4-(cytidine 5'-diphospho)-2-C-methyl-D-erythritol <=> 2-C-Methyl-D-erythritol 2,4-cyclodiphosphate + CMP (R05637, EC 4.6.1.12). Catalysed by 2-C-methyl-D-erythritol 2,4-cyclodiphosphate synthase: ispF (CE10_3171).
(6) 2-C-Methyl-D-erythritol 2,4-cyclodiphosphate <=> 1-Hydroxy-2-methyl-2-butenyl 4-diphosphate. 2-C-Methyl-D-erythritol 2,4-cyclodiphosphate + 2 Reduced ferredoxin <=> 1-Hydroxy-2-methyl-2-butenyl 4-diphosphate + H2O + 2 Oxidized ferredoxin (R08689, EC 1.17.7.1). Catalysed by (E)-4-hydroxy-3-methylbut-2-enyl-diphosphate synthase: ispG (CE10_2945). Alternatively: 1-Hydroxy-2-methyl-2-butenyl 4-diphosphate + H2O + Oxidized flavodoxin <=> 2-C-Methyl-D-erythritol 2,4-cyclodiphosphate + Reduced flavodoxin (R10859, EC 1.17.7.3). Catalysed by (E)-4-hydroxy-3-methylbut-2-enyl-diphosphate synthase: ispG.
(7) 1-Hydroxy-2-methyl-2-butenyl 4-diphosphate <=> Isopentenyl diphosphate. 1-Hydroxy-2-methyl-2-butenyl 4-diphosphate + 2 Reduced ferredoxin + 2 H+ <=> Isopentenyl diphosphate + 2 Oxidized ferredoxin + H2O (R05884, EC 1.17.7.4). Catalysed by 4-hydroxy-3-methylbut-2-en-1-yl diphosphate reductase: ispH (CE10_0030).
(8) Isopentenyl diphosphate <=> Dimethylallyl diphosphate (R01123, EC 5.3.3.2). Catalysed by isopentenyl-diphosphate Delta-isomerase: idi (CE10_3328).

## Siroheme biosynthesis, glutamyl-tRNA => siroheme (module M00846, complete in this genome)
(1) L-Glutamyl-tRNA(Glu) <=> (S)-4-Amino-5-oxopentanoate. Reaction R04109 (hemA), as in step 2 of module M00121.
(2) (S)-4-Amino-5-oxopentanoate <=> 5-Aminolevulinate. Reaction R02272 (hemL), as in step 3 of module M00121.
(3) 5-Aminolevulinate <=> Porphobilinogen. Reaction R00036 (hemB), as in step 4 of module M00121.
(4) Porphobilinogen <=> Hydroxymethylbilane. Reaction R00084 (hemC), as in step 5 of module M00121.
(5) Hydroxymethylbilane <=> Uroporphyrinogen III. Reaction R03165 (hemD), as in step 6 of module M00121.
(6) Uroporphyrinogen III <=> Precorrin 2. 2 S-Adenosyl-L-methionine + Uroporphyrinogen III <=> 2 S-Adenosyl-L-homocysteine + Precorrin 2 (R03194, EC 2.1.1.107). Catalysed by uroporphyrin-III C-methyltransferase / precorrin-2 dehydrogenase / sirohydrochlorin ferrochelatase: cysG (CE10_3891); uroporphyrin-III C-methyltransferase: hemX (CE10_4447).
(7) Precorrin 2 <=> Sirohydrochlorin. Precorrin 2 + NAD+ <=> Sirohydrochlorin + NADH + H+ (R03947, EC 1.3.1.76). Catalysed by uroporphyrin-III C-methyltransferase / precorrin-2 dehydrogenase / sirohydrochlorin ferrochelatase: cysG.
(8) Sirohydrochlorin <=> Siroheme. Siroheme + 2 H+ <=> Fe2+ + Sirohydrochlorin (R02864, EC 4.99.1.4). Catalysed by uroporphyrin-III C-methyltransferase / precorrin-2 dehydrogenase / sirohydrochlorin ferrochelatase: cysG.

## Ubiquinone biosynthesis, O2-independent, prokaryotes, chorismate (+ polyprenyl-PP) => ubiquinol (module M00989, complete in this genome)
(1) Chorismate <=> 4-Hydroxybenzoate. Reaction R01302 (ubiC), as in step 1 of module M00117.
(2) 4-Hydroxybenzoate + all-trans-Polyprenyl diphosphate <=> 4-Hydroxy-3-polyprenylbenzoate. Reaction R05000 (ubiA), as in step 2 of module M00117.
(3) 4-Hydroxy-3-polyprenylbenzoate <=> 2-Polyprenylphenol. Reaction R04985 (ubiD, ubiX, kpdB), as in step 3 of module M00117.
(4) 2-Polyprenylphenol <=> 2-Polyprenyl-6-hydroxyphenol. 2-Polyprenylphenol + Prephenate + Acceptor <=> 2-Polyprenyl-6-hydroxyphenol + Phenylpyruvate + CO2 + Reduced acceptor (R13439, EC 1.97.1.15). Catalysed by 2-(all-trans-polyprenyl)phenol 6-hydroxylase (prephenate) UbiU: yhbU (CE10_3688); 2-(all-trans-polyprenyl)phenol 6-hydroxylase (prephenate) UbiV: yhbV (CE10_3689).
(5) 2-Polyprenyl-6-hydroxyphenol <=> 2-Polyprenyl-6-methoxyphenol. Reaction R08769 (ubiG), as in step 5 of module M00117.
(6) 2-Polyprenyl-6-methoxyphenol <=> 2-Methoxy-6-all-trans-polyprenyl-1,4-benzoquinol. 2-Polyprenyl-6-methoxyphenol + Prephenate + Acceptor <=> 2-Methoxy-6-all-trans-polyprenyl-1,4-benzoquinol + Phenylpyruvate + CO2 + Reduced acceptor (R13440, EC 1.97.1.15). Catalysed by 2-(all-trans-polyprenyl)phenol 6-hydroxylase (prephenate) UbiU: yhbU; 2-(all-trans-polyprenyl)phenol 6-hydroxylase (prephenate) UbiV: yhbV.
(7) 2-Methoxy-6-all-trans-polyprenyl-1,4-benzoquinol <=> 5-Methoxy-2-methyl-3-(all-trans-polyprenyl)benzene-1,4-diol. Reaction R09737 (ubiE), as in step 7 of module M00117.
(8) 5-Methoxy-2-methyl-3-(all-trans-polyprenyl)benzene-1,4-diol <=> 3-Demethylubiquinol. 5-Methoxy-2-methyl-3-(all-trans-polyprenyl)benzene-1,4-diol + Prephenate + Acceptor <=> 3-Demethylubiquinol + Phenylpyruvate + CO2 + Reduced acceptor (R13441, EC 1.97.1.15). Catalysed by 2-(all-trans-polyprenyl)phenol 6-hydroxylase (prephenate) UbiU: yhbU; 2-(all-trans-polyprenyl)phenol 6-hydroxylase (prephenate) UbiV: yhbV.
(9) 3-Demethylubiquinol <=> Ubiquinol. Reaction R12657 (ubiG), as in step 9 of module M00117.

## Shikimate pathway, phosphoenolpyruvate + erythrose-4P => chorismate (module M00022, complete in this genome)
(1) Phosphoenolpyruvate + D-Erythrose 4-phosphate <=> 2-Dehydro-3-deoxy-D-arabino-heptonate 7-phosphate. Phosphoenolpyruvate + D-Erythrose 4-phosphate + H2O <=> 2-Dehydro-3-deoxy-D-arabino-heptonate 7-phosphate + Orthophosphate (R01826, EC 2.5.1.54). Catalysed by 3-deoxy-7-phosphoheptulonate synthase: aroG (CE10_0758), aroH (CE10_1984), aroF (CE10_3035).
(2) 2-Dehydro-3-deoxy-D-arabino-heptonate 7-phosphate <=> 3-Dehydroquinate. 2-Dehydro-3-deoxy-D-arabino-heptonate 7-phosphate <=> 3-Dehydroquinate + Orthophosphate (R03083, EC 4.2.3.4). Catalysed by 3-dehydroquinate synthase: aroB (CE10_3906).
(3) 3-Dehydroquinate <=> 3-Dehydroshikimate. 3-Dehydroquinate <=> 3-Dehydroshikimate + H2O (R03084, EC 4.2.1.10). Catalysed by 3-dehydroquinate dehydratase I: aroD (CE10_1967).
(4) 3-Dehydroshikimate <=> Shikimate. Shikimate + NADP+ <=> 3-Dehydroshikimate + NADPH + H+ (R02413, EC 1.1.1.25, 1.1.1.282). Catalysed by shikimate dehydrogenase: aroE (CE10_3817), CE10_4703; quinate/shikimate dehydrogenase: ydiB (CE10_1966).
(5) Shikimate <=> Shikimate 3-phosphate. ATP + Shikimate <=> ADP + Shikimate 3-phosphate (R02412, EC 2.7.1.71). Catalysed by shikimate kinase: aroL (CE10_0351), aroK (CE10_3907).
(6) Shikimate 3-phosphate <=> 5-O-(1-Carboxyvinyl)-3-phosphoshikimate. Phosphoenolpyruvate + Shikimate 3-phosphate <=> Orthophosphate + 5-O-(1-Carboxyvinyl)-3-phosphoshikimate (R03460, EC 2.5.1.19). Catalysed by 3-phosphoshikimate 1-carboxyvinyltransferase: aroA (CE10_0935).
(7) 5-O-(1-Carboxyvinyl)-3-phosphoshikimate <=> Chorismate. 5-O-(1-Carboxyvinyl)-3-phosphoshikimate <=> Chorismate + Orthophosphate (R01714, EC 4.2.3.5). Catalysed by chorismate synthase: aroC (CE10_2714).

## Tryptophan biosynthesis, chorismate => tryptophan (module M00023, complete in this genome)
(1) Chorismate <=> Anthranilate. Chorismate + Ammonia <=> Anthranilate + Pyruvate + H2O (R00985, EC 4.1.3.27). Catalysed by anthranilate synthase component I: trpE (CE10_1503); anthranilate synthase/phosphoribosyltransferase: trpD (CE10_1502). Alternatively: Chorismate + L-Glutamine <=> Anthranilate + Pyruvate + L-Glutamate (R00986, EC 4.1.3.27). Catalysed by anthranilate synthase component I: trpE; anthranilate synthase/phosphoribosyltransferase: trpD.
(2) Anthranilate <=> N-(5-Phospho-D-ribosyl)anthranilate. N-(5-Phospho-D-ribosyl)anthranilate + Diphosphate <=> Anthranilate + 5-Phospho-alpha-D-ribose 1-diphosphate (R01073, EC 2.4.2.18). Catalysed by anthranilate synthase/phosphoribosyltransferase: trpD.
(3) N-(5-Phospho-D-ribosyl)anthranilate <=> 1-(2-Carboxyphenylamino)-1-deoxy-D-ribulose 5-phosphate (R03509, EC 5.3.1.24). Catalysed by indole-3-glycerol phosphate synthase / phosphoribosylanthranilate isomerase: trpC (CE10_1501).
(4) 1-(2-Carboxyphenylamino)-1-deoxy-D-ribulose 5-phosphate <=> Indoleglycerol phosphate. 1-(2-Carboxyphenylamino)-1-deoxy-D-ribulose 5-phosphate <=> Indoleglycerol phosphate + CO2 + H2O (R03508, EC 4.1.1.48). Catalysed by indole-3-glycerol phosphate synthase / phosphoribosylanthranilate isomerase: trpC.
(5) Indoleglycerol phosphate <=> L-Tryptophan. L-Serine + Indoleglycerol phosphate <=> L-Tryptophan + D-Glyceraldehyde 3-phosphate + H2O (R02722, EC 4.2.1.20). Catalysed by tryptophan synthase alpha chain: trpA (CE10_1499); tryptophan synthase beta chain: trpB (CE10_1500).

## Glyoxylate cycle (module M00012, complete in this genome)
(1) Acetyl-CoA + Oxaloacetate <=> Citrate. Citrate + CoA <=> Acetyl-CoA + H2O + Oxaloacetate (R00351, EC 2.3.3.1, 2.3.3.5). Catalysed by citrate synthase: gltA (CE10_0708); 2-methylcitrate synthase: prpC (CE10_0300).
(2) Citrate <=> cis-Aconitate. Citrate <=> cis-Aconitate + H2O (R01325, EC 4.2.1.3). Catalysed by aconitate hydratase: ybhJ (CE10_0774), acnA (CE10_1518); aconitate hydratase 2 / 2-methylisocitrate dehydratase: acnB (CE10_0118).
(3) cis-Aconitate <=> Isocitrate. Isocitrate <=> cis-Aconitate + H2O (R01900, EC 4.2.1.3). Catalysed by aconitate hydratase: ybhJ, acnA; aconitate hydratase 2 / 2-methylisocitrate dehydratase: acnB.
(4) Isocitrate <=> Glyoxylate. Isocitrate <=> Succinate + Glyoxylate (R00479, EC 4.1.3.1). Catalysed by isocitrate/methylisocitrate lyase: aceA (CE10_4695).
(5) Acetyl-CoA + Glyoxylate <=> (S)-Malate. (S)-Malate + CoA <=> Acetyl-CoA + H2O + Glyoxylate (R00472, EC 2.3.3.9). Catalysed by malate synthase: glcB (CE10_3501), aceB (CE10_4694).
(6) (S)-Malate <=> Oxaloacetate. (S)-Malate + NAD+ <=> Oxaloacetate + NADH + H+ (R00342, EC 1.1.1.37). Catalysed by malate dehydrogenase: mdh (CE10_3763).

## Threonine biosynthesis, aspartate => homoserine => threonine (module M00018, complete in this genome)
(1) L-Aspartate <=> 4-Phospho-L-aspartate. ATP + L-Aspartate <=> ADP + 4-Phospho-L-aspartate (R00480, EC 2.7.2.4). Catalysed by aspartate kinase: lysC (CE10_4739); bifunctional aspartokinase / homoserine dehydrogenase 1: thrA (CE10_0001); bifunctional aspartokinase / homoserine dehydrogenase 2: metL (CE10_4610).
(2) 4-Phospho-L-aspartate <=> L-Aspartate 4-semialdehyde. L-Aspartate 4-semialdehyde + Orthophosphate + NADP+ <=> 4-Phospho-L-aspartate + NADPH + H+ (R02291, EC 1.2.1.11). Catalysed by aspartate-semialdehyde dehydrogenase: asd (CE10_3955).
(3) L-Aspartate 4-semialdehyde <=> L-Homoserine. L-Homoserine + NAD+ <=> L-Aspartate 4-semialdehyde + NADH + H+ (R01773, EC 1.1.1.3). Catalysed by bifunctional aspartokinase / homoserine dehydrogenase 1: thrA; bifunctional aspartokinase / homoserine dehydrogenase 2: metL. Alternatively: L-Homoserine + NADP+ <=> L-Aspartate 4-semialdehyde + NADPH + H+ (R01775, EC 1.1.1.3). Catalysed by bifunctional aspartokinase / homoserine dehydrogenase 1: thrA; bifunctional aspartokinase / homoserine dehydrogenase 2: metL.
(4) L-Homoserine <=> O-Phospho-L-homoserine. ATP + L-Homoserine <=> ADP + O-Phospho-L-homoserine (R01771, EC 2.7.1.39). Catalysed by homoserine kinase: thrB (CE10_0002).
(5) O-Phospho-L-homoserine <=> L-Threonine. O-Phospho-L-homoserine + H2O <=> L-Threonine + Orthophosphate (R01466, EC 4.2.3.1). Catalysed by threonine synthase: thrC (CE10_0003).

## Pantothenate biosynthesis, valine/L-aspartate => pantothenate (module M00119, complete in this genome)
(1) L-Valine <=> 3-Methyl-2-oxobutanoic acid. Reaction R01214 (ilvE), as in step 5 of module M00019.
(2) 3-Methyl-2-oxobutanoic acid <=> 2-Dehydropantoate. 5,10-Methylenetetrahydrofolate + 3-Methyl-2-oxobutanoic acid + H2O <=> Tetrahydrofolate + 2-Dehydropantoate (R01226, EC 2.1.2.11). Catalysed by 3-methyl-2-oxobutanoate hydroxymethyltransferase: panB (CE10_0136).
(3) 2-Dehydropantoate <=> (R)-Pantoate. (R)-Pantoate + NADP+ <=> 2-Dehydropantoate + NADPH + H+ (R02472, EC 1.1.1.169). Catalysed by 2-dehydropantoate 2-reductase: panE (CE10_0393).
